KBase model GCF_000283655.1: Reactions with no subsystem (part 2 of 2)
Organism: Azospirillum lipoferum 4B
204 reactions and 232 genes.

- H2O + Gly-Gln ⇌ Glycine + L-Glutamine in the cytosol. aminopeptidase (EC 3.4.13.18), encoded by (AZOLI_RS05130 and AZOLI_RS00950) or AZOLI_RS08305 or AZOLI_RS17360 or AZOLI_RS19575 or AZOLI_RS12620 or AZOLI_RS19575.
- H2O + Gly-Cys ⇌ Glycine + L-Cysteine in the cytosol. Gly-Cys aminopeptidase (EC 3.4.11.2), encoded by (AZOLI_RS05130 and AZOLI_RS00950) or AZOLI_RS08305 or AZOLI_RS17360 or AZOLI_RS19575 or AZOLI_RS12620 or AZOLI_RS19575.
- H2O + gly-glu-L ⇌ L-Glutamate + Glycine in the cytosol. methionyl aminopeptidase, encoded by (AZOLI_RS05130 and AZOLI_RS00950) or AZOLI_RS08305 or AZOLI_RS17360 or AZOLI_RS19575 or AZOLI_RS12620 or AZOLI_RS19575.
- ATP + L-Glutamate + 10-Formyltetrahydrofolate → ADP + Phosphate + H+ + 10-Formyl-THF-L-glutamate in the cytosol. 10-Formyltetrahydrofolate:L-glutamate ligase (ADP-forming) (EC 6.3.2.12, 6.3.2.17), encoded by AZOLI_RS12765.
- H2O + ala-L-glu-L ⇌ L-Glutamate + L-Alanine in the cytosol. methionyl aminopeptidase, encoded by (AZOLI_RS05130 and AZOLI_RS00950) or AZOLI_RS08305 or AZOLI_RS17360 or AZOLI_RS19575 or AZOLI_RS12620 or AZOLI_RS19575.
- 2-Oxoglutarate + 4-Hydroxy-L-glutamate ⇌ L-Glutamate + 4-Hydroxy-2-oxoglutarate in the cytosol. 4-Hydroxy-L-glutamate:2-oxoglutarate aminotransferase (EC 2.6.1.23), encoded by AZOLI_RS12200 and AZOLI_RS28110 and AZOLI_RS22010 and AZOLI_RS20555 and AZOLI_RS06780 and AZOLI_RS14330.
- L-Glutamate + H+ + L-3-Cyanoalanine → H2O + CO2 + gamma-Glutamyl-3-aminopropiononitrile in the cytosol. gamma-glutamyltranspeptidase family protein (EC 2.3.2.2), encoded by AZOLI_RS10670 and AZOLI_RS26140.
- H2O + 2 ATP + 2 L-Glutamine + Hydrogenobyrinate ⇌ 2 ADP + PPi + 2 L-Glutamate + H+ + Hydrogenobyrinate diamide in the cytosol. Hydrogenobyrinate  <=> Hydrogenobyrinate a,c diamide, encoded by AZOLI_RS28965.
- H2O + ala-L-Thr-L ⇌ L-Alanine + L-Threonine in the cytosol. methionyl aminopeptidase, encoded by (AZOLI_RS05130 and AZOLI_RS00950) or AZOLI_RS08305 or AZOLI_RS17360 or AZOLI_RS19575 or AZOLI_RS12620 or AZOLI_RS19575.
- H2O + Ala-Gln ⇌ L-Alanine + L-Glutamine in the cytosol. aminopeptidase (EC 3.4.13.18), encoded by (AZOLI_RS05130 and AZOLI_RS00950) or AZOLI_RS08305 or AZOLI_RS17360 or AZOLI_RS19575 or AZOLI_RS12620 or AZOLI_RS19575.
- H2O + ala-L-asp-L ⇌ L-Alanine + L-Aspartate in the cytosol. aminopeptidase (EC 3.4.13.18), encoded by (AZOLI_RS05130 and AZOLI_RS00950) or AZOLI_RS08305 or AZOLI_RS17360 or AZOLI_RS19575 or AZOLI_RS12620 or AZOLI_RS19575.
- H2O + Ala-His ⇌ L-Alanine + L-Histidine in the cytosol. aminopeptidase (EC 3.4.13.18), encoded by (AZOLI_RS05130 and AZOLI_RS00950) or AZOLI_RS08305 or AZOLI_RS17360 or AZOLI_RS19575 or AZOLI_RS12620 or AZOLI_RS19575.
- H2O + H+ + met-L-ala-L ⇌ L-Alanine + L-Methionine in the cytosol. methionyl aminopeptidase, encoded by (AZOLI_RS05130 and AZOLI_RS00950) or AZOLI_RS08305 or AZOLI_RS17360 or AZOLI_RS19575 or AZOLI_RS12620 or AZOLI_RS19575.
- H2O + Gly-Met ⇌ Glycine + L-Methionine in the cytosol. aminopeptidase (EC 3.4.13.18), encoded by (AZOLI_RS05130 and AZOLI_RS00950) or AZOLI_RS08305 or AZOLI_RS17360 or AZOLI_RS19575 or AZOLI_RS12620 or AZOLI_RS19575.
- H2O + Gly-Leu ⇌ Glycine + L-Leucine in the cytosol. Gly-Leu aminopeptidase (EC 3.4.11.2), encoded by (AZOLI_RS05130 and AZOLI_RS00950) or AZOLI_RS08305 or AZOLI_RS17360 or AZOLI_RS19575 or AZOLI_RS12620 or AZOLI_RS19575.
- H2O + gly-asn-L ⇌ Glycine + L-Asparagine in the cytosol. methionyl aminopeptidase, encoded by (AZOLI_RS05130 and AZOLI_RS00950) or AZOLI_RS08305 or AZOLI_RS17360 or AZOLI_RS19575 or AZOLI_RS12620 or AZOLI_RS19575.
- CTP + 1,2-diisohexadecanoyl-sn-glycerol 3-phosphate ⇌ PPi + H+ + CDP-1,2-diisohexadecanoylglycerol in the cytosol. isohexadecanoyl-phosphatidate cytidylyltransferase (EC 2.7.7.41), encoded by AZOLI_RS04630.
- L-Serine + CDP-1,2-diisohexadecanoylglycerol → CMP + 2 H+ + Diisohexadecanoylphosphatidylserine in the cytosol. isohexadecanoyl-CDPdiacylglycerol-serine O-phosphatidyltransferase (EC 2.7.8.8), encoded by AZOLI_RS09370.
- 2 H+ + Diisohexadecanoylphosphatidylserine ⇌ CO2 + Diisohexadecanoylphosphatidylethanolamine in the cytosol. isohexadecanoyl-phosphatidylserine decarboxylase (EC 4.1.1.65), encoded by AZOLI_RS09375.
- Glycerol-3-phosphate + CDP-1,2-diisohexadecanoylglycerol ⇌ CMP + Diisohexadecanoylphosphatidylglycerophosphate in the cytosol. isohexadecanoyl-CDPdiacylglycerol:sn-glycerol-3-phosphate 3-phosphatidyltransferase (EC 2.7.8.5), encoded by AZOLI_RS05625.
- NAD + TTP ⇌ NADP + H+ + dTDP in the cytosol. NAD kinase (dTTP) (EC 2.7.1.23), encoded by AZOLI_RS02480.
- 24 UDP-N-acetylglucosamine + Palmitoyllipoteichoic acid (n=24), linked, unsubstituted ⇌ 24 UDP + Palmitoyllipoteichoic acid (n=24), linked, N-acetyl-D-glucosamine in the cytosol. palmitoyl-lipoteichoic acid synthesis (n=24), linked, N-acetylglucosamine substituted (EC 2.7.8.-), encoded by AZOLI_RS09840.
- H2O + gly-pro-L → Glycine + L-Proline in the cytosol. methionyl aminopeptidase, encoded by (AZOLI_RS05130 and AZOLI_RS00950) or AZOLI_RS08305 or AZOLI_RS17360 or AZOLI_RS19575 or AZOLI_RS12620 or AZOLI_RS19575.
- O2 + 2 2-Methylbutyryl-CoA → 2 H2O + 2 Tiglyl-CoA in the cytosol. (S)-2-methylbutanoyl-CoA:oxygen 2,3-oxidoreductase (EC 1.3.99.2), encoded by AZOLI_RS16110 and AZOLI_RS16490 and AZOLI_RS14040.
- ATP + CoA + fa4 → PPi + AMP + fa4coa in the cytosol. FACOAL150(anteiso) (EC 6.2.1.3), encoded by AZOLI_RS01290 and AZOLI_RS16495 and AZOLI_RS16080 and AZOLI_RS28985 and AZOLI_RS22330 and AZOLI_RS07025 and AZOLI_RS16205 and AZOLI_RS14665 and AZOLI_RS16345 and AZOLI_RS16085 and AZOLI_RS20375 and AZOLI_RS15295.
- CTP + 1,2-diisotetradecanoyl-sn-glycerol 3-phosphate ⇌ PPi + H+ + CDP-1,2-diisotetradecanoylglycerol in the cytosol. isotetradecanoyl-phosphatidate cytidylyltransferase (EC 2.7.7.41), encoded by AZOLI_RS04630.
- L-Serine + CDP-1,2-diisotetradecanoylglycerol → CMP + 2 H+ + Diisotetradecanoylphosphatidylserine in the cytosol. isotetradecanoyl-CDPdiacylglycerol-serine O-phosphatidyltransferase (EC 2.7.8.8), encoded by AZOLI_RS09370.
- 2 H+ + Diisotetradecanoylphosphatidylserine ⇌ CO2 + Diisotetradecanoylphosphatidylethanolamine in the cytosol. isotetradecanoyl-phosphatidylserine decarboxylase (EC 4.1.1.65), encoded by AZOLI_RS09375.
- Glycerol-3-phosphate + CDP-1,2-diisotetradecanoylglycerol ⇌ CMP + Diisotetradecanoylphosphatidylglycerophosphate in the cytosol. isotetradecanoyl-CDPdiacylglycerol:sn-glycerol-3-phosphate 3-phosphatidyltransferase (EC 2.7.8.5), encoded by AZOLI_RS05625.
- CO2 + Acetyl-CoA + H+ + Reducedferredoxin ⇌ CoA + Pyruvate + Oxidizedferredoxin in the cytosol. pyruvate ferredoxin oxidoreductase (EC 1.2.7.1), encoded by AZOLI_RS22920.
- TPP + ALCTT ⇌ Pyruvate + 2-Hydroxyethyl-ThPP in the cytosol. 2-Acetolactate pyruvate-lyase (carboxylating) (EC 2.2.1.6), encoded by AZOLI_RS09705 and AZOLI_RS09710.
- 2-Oxobutyrate + 2-Hydroxyethyl-ThPP ⇌ TPP + 2-Aceto-2-hydroxybutanoate in the cytosol. (S)-2-Aceto-2-hydroxybutanoate pyruvate-lyase (carboxylating) (EC 2.2.1.6), encoded by AZOLI_RS09705 and AZOLI_RS09710.
- 24 UDP-N-acetylglucosamine + Anteisopentadecanoyllipoteichoic acid (n=24), linked, unsubstituted ⇌ 24 UDP + Anteisopentadecanoyllipoteichoic acid (n=24), linked, N-acetyl-D-glucosamine in the cytosol. anteisopentadecanoyl-lipoteichoic acid synthesis (n=24), linked, N-acetylglucosamine substituted (EC 2.7.8.-), encoded by AZOLI_RS09840.
- ATP + H2CO3 + AIR → ADP + Phosphate + H+ + 5'-Phosphoribosyl-4-carboxy-5-aminoimidazole in the cytosol. NCAIR synthetase and NCAIR mutase, encoded by AZOLI_RS06250 and AZOLI_RS06245.
- NADH + H+ + 14-methyl-trans-pentadec-2-enoyl-ACP → NAD + 14-methyl-pentadecanoyl-ACP in the cytosol. 14-methyl-trans-pentadec-2-enoyl-ACP:NAD+ oxidoreductase (A-specific) (EC 1.3.1.0), encoded by AZOLI_RS09735 and AZOLI_RS03605.
- H2O + AIR ⇌ 0.5 O2 + Phosphate + H+ + Glycolaldehyde + Toxopyrimidine in the cytosol. 4-amino-5-hydroxymethyl-2-methylpyrimidine synthetase, encoded by AZOLI_RS01635.
- Acetyl-CoA + Carboxybiotin-carboxyl-carrier protein → Malonyl-CoA + Holo-[carboxylase] in the cytosol. Acetyl-CoA:carbon-dioxide ligase (ADP-forming) (EC 6.4.1.2), encoded by AZOLI_RS11510 and AZOLI_RS12770.
- NADH + H+ + 10-methyl-trans-undec-2-enoyl-ACP → NAD + 10-methyl-undecanoyl-ACP in the cytosol. 10-methyl-trans-undec-2-enoyl-ACP:NAD+ oxidoreductase (A-specific) (EC 1.3.1.0), encoded by AZOLI_RS03605 and AZOLI_RS09735.
- Malonyl-acyl-carrierprotein- + 10-methyl-undecanoyl-ACP → CO2 + ACP + 12-methyl-3-oxo-tridecanoyl-ACP in the cytosol. 10-methyl-undecanoyl-ACP:malonyl-[acyl-carrier-protein] C-acyltransferase (decarboxylating) (EC 2.3.1.0), encoded by AZOLI_RS03785 and AZOLI_RS07325 and AZOLI_RS29530 and AZOLI_RS16355.
- NADPH + H+ + 12-methyl-3-oxo-tridecanoyl-ACP ⇌ NADP + 12-methyl-3-hydroxy-tridecanoyl-ACP in the cytosol. 12-methyl-3-oxo-tridecanoyl-ACP:NADP+ oxidoreductase (EC 1.1.1.0), encoded by AZOLI_RS24460 and AZOLI_RS19270 and AZOLI_RS19400 and AZOLI_RS18160 and AZOLI_RS05995 and AZOLI_RS07335 and AZOLI_RS16810 and AZOLI_RS16350 and AZOLI_RS29440 and AZOLI_RS09105 and AZOLI_RS04965 and AZOLI_RS03920 and AZOLI_RS14830 and AZOLI_RS05185 and AZOLI_RS16105.
- NADH + H+ + 6-methyl-trans-hept-2-enoyl-ACP → NAD + 6-methyl-heptanoyl-ACP in the cytosol. 6-methyl-trans-hept-2-enoyl-ACP:NAD+ oxidoreductase (A-specific) (EC 1.3.1.0), encoded by AZOLI_RS03605 and AZOLI_RS09735.
- Malonyl-acyl-carrierprotein- + 6-methyl-heptanoyl-ACP → CO2 + ACP + 8-methyl-3-oxo-nonanoyl-ACP in the cytosol. 6-methyl-heptanoyl-ACP:malonyl-[acyl-carrier-protein] C-acyltransferase (decarboxylating) (EC 2.3.1.0), encoded by AZOLI_RS03785 and AZOLI_RS07325 and AZOLI_RS29530 and AZOLI_RS16355.
- NADPH + H+ + 8-methyl-3-oxo-nonanoyl-ACP ⇌ NADP + 8-methyl-3-hydroxy-nonanoyl-ACP in the cytosol. 8-methyl-3-oxo-nonanoyl-ACP:NADP+ oxidoreductase (EC 1.1.1.0), encoded by AZOLI_RS24460 and AZOLI_RS19270 and AZOLI_RS19400 and AZOLI_RS18160 and AZOLI_RS05995 and AZOLI_RS07335 and AZOLI_RS16810 and AZOLI_RS29440 and AZOLI_RS16350 and AZOLI_RS09105 and AZOLI_RS04965 and AZOLI_RS03920 and AZOLI_RS14830 and AZOLI_RS05185 and AZOLI_RS16105.
- H+ + dATP + GMP ⇌ GDP + dADP in the cytosol. guanylate kinase (GMP:dATP), encoded by AZOLI_RS04575.
- → RNA transcription in the cytosol. RNA transcription, encoded by AZOLI_RS04025 and AZOLI_RS01600 and AZOLI_RS05990 and AZOLI_RS08045 and AZOLI_RS13465 and AZOLI_RS06590 and AZOLI_RS01585 and AZOLI_RS01910 and AZOLI_RS01915 and AZOLI_RS23835.
- O2 + 4 H+ + 4 Cytochrome c2+ ⇌ 2 H2O + 4 Cytochrome c3+ in the cytosol. Ferrocytochrome-c:oxygen oxidoreductase (EC 1.7.2.1, 1.9.3.1), encoded by (AZOLI_RS06380 and AZOLI_RS17475) or AZOLI_RS11760 or (AZOLI_RS17470 and AZOLI_RS06375) or AZOLI_RS11770 or AZOLI_RS11775 or (AZOLI_RS17470 and AZOLI_RS06355).
- H2O + NAD + Aminoacetaldehyde → NADH + Glycine + 2 H+ in the cytosol. aldehyde dehydrogenase (aminoacetaldehyde, NAD), encoded by AZOLI_RS25555 and AZOLI_RS18105 and AZOLI_RS17890 and AZOLI_RS16780.
- H2O + Ala-Leu → L-Alanine + L-Leucine in the cytosol. aminopeptidase (EC 3.4.13.18), encoded by (AZOLI_RS05130 and AZOLI_RS00950) or AZOLI_RS08305 or AZOLI_RS17360 or AZOLI_RS19575 or AZOLI_RS12620 or AZOLI_RS19575.
- ATP + CoA + fa12 → PPi + AMP + fa12coa in the cytosol. FACOAL170(anteiso) (EC 6.2.1.3), encoded by AZOLI_RS01290 and AZOLI_RS16495 and AZOLI_RS16080 and AZOLI_RS28985 and AZOLI_RS22330 and AZOLI_RS07025 and AZOLI_RS16205 and AZOLI_RS14665 and AZOLI_RS16345 and AZOLI_RS16085 and AZOLI_RS20375 and AZOLI_RS15295.
- O2 + 2-Octaprenyl-6-methoxyphenol → H2O + 2-Octaprenyl-6-methoxy-1,4-benzoquinone in the cytosol. 2-octaprenyl-6-methoxyphenol hydroxylase, encoded by AZOLI_RS26995.
- → Protein biosynthesis in the cytosol. Protein biosynthesis, encoded by AZOLI_RS07350 and AZOLI_RS07355 and AZOLI_RS00455 and AZOLI_RS04600 and AZOLI_RS13660 and AZOLI_RS10765 and AZOLI_RS08040 and AZOLI_RS13430 and AZOLI_RS03775 and AZOLI_RS01465 and AZOLI_RS17165 and AZOLI_RS01995 and AZOLI_RS10235 and AZOLI_RS01900 and AZOLI_RS01945 and AZOLI_RS01980 and AZOLI_RS01925 and AZOLI_RS01590 and AZOLI_RS04605 and AZOLI_RS01955 and AZOLI_RS02035 and AZOLI_RS08055 and AZOLI_RS01970 and AZOLI_RS01595 and AZOLI_RS10180 and AZOLI_RS10470 and AZOLI_RS30370 and AZOLI_RS00445 and AZOLI_RS10605 and AZOLI_RS01990 and AZOLI_RS06840 and AZOLI_RS02030 and AZOLI_RS01575 and AZOLI_RS00295 and AZOLI_RS03590 and AZOLI_RS01940 and AZOLI_RS15045 and AZOLI_RS02010 and AZOLI_RS08515 and AZOLI_RS06110 and AZOLI_RS01905 and AZOLI_RS14300 and AZOLI_RS10465 and AZOLI_RS01960 and AZOLI_RS01975 and AZOLI_RS01965 and AZOLI_RS01430 and AZOLI_RS08225 and AZOLI_RS02040 and AZOLI_RS00460 and AZOLI_RS02015 and AZOLI_RS01895 and AZOLI_RS14305 and AZOLI_RS01920 and AZOLI_RS02605 and AZOLI_RS10845 and AZOLI_RS11245 and AZOLI_RS01175 and AZOLI_RS00045 and AZOLI_RS02025 and AZOLI_RS04695 and AZOLI_RS01950 and AZOLI_RS17210 and AZOLI_RS01985 and AZOLI_RS10435 and AZOLI_RS02005 and AZOLI_RS08050 and AZOLI_RS10175 and AZOLI_RS07515 and AZOLI_RS09895 and AZOLI_RS08175 and AZOLI_RS08170 and AZOLI_RS00450 and AZOLI_RS07365 and AZOLI_RS02000 and AZOLI_RS02020.
- CTP + 1,2-dianteisopentadecanoyl-sn-glycerol 3-phosphate ⇌ PPi + H+ + CDP-1,2-dianteisopentadecanoylglycerol in the cytosol. anteisopentadecanoyl-phosphatidate cytidylyltransferase (EC 2.7.7.41), encoded by AZOLI_RS04630.
- L-Serine + CDP-1,2-dianteisopentadecanoylglycerol → CMP + 2 H+ + Dianteisopentadecanoylphosphatidylserine in the cytosol. anteisopentadecanoyl-CDPdiacylglycerol-serine O-phosphatidyltransferase (EC 2.7.8.8), encoded by AZOLI_RS09370.
- 2 H+ + Dianteisopentadecanoylphosphatidylserine ⇌ CO2 + Dianteisopentadecanoylphosphatidylethanolamine in the cytosol. anteisopentadecanoyl-phosphatidylserine decarboxylase (EC 4.1.1.65), encoded by AZOLI_RS09375.
- Glycerol-3-phosphate + CDP-1,2-dianteisopentadecanoylglycerol ⇌ CMP + Dianteisopentadecanoylphosphatidylglycerophosphate in the cytosol. anteisopentadecanoyl-CDPdiacylglycerol:sn-glycerol-3-phosphate 3-phosphatidyltransferase (EC 2.7.8.5), encoded by AZOLI_RS05625.
- H2O + Adenosine 3-5-bisphosphate → Phosphate + AMP in the cytosol. Adenosine 3',5'-bisphosphate 3'-phosphohydrolase (EC 3.1.3.7), encoded by AZOLI_RS05695.
- ALCTT ⇌ 2-Oxo-3-hydroxyisovalerate in the cytosol. 2-Acetolactate methylmutase (EC 5.4.99.3), encoded by AZOLI_RS09690.
- hexadecanoyl-acp + Malonyl-acyl-carrierprotein- → CO2 + ACP + 3-Oxooctodecanoyl-ACP in the cytosol. 3-Oxooctodecanoyl-ACP:malonyl-[acyl-carrier-protein] C-acyltransferase (decarboxylating) (EC 2.3.1.0), encoded by AZOLI_RS03785 and AZOLI_RS07325 and AZOLI_RS29530 and AZOLI_RS16355.
- NADPH + H+ + 3-Oxooctodecanoyl-ACP ⇌ NADP + 3-Hydroxyoctodecanoyl-ACP in the cytosol. 3-Hydroxyoctodecanoyl-ACP:NADP+ oxidoreductase (EC 1.1.1.0), encoded by AZOLI_RS24460 and AZOLI_RS19270 and AZOLI_RS19400 and AZOLI_RS18160 and AZOLI_RS05995 and AZOLI_RS07335 and AZOLI_RS16810 and AZOLI_RS16350 and AZOLI_RS29440 and AZOLI_RS09105 and AZOLI_RS04965 and AZOLI_RS03920 and AZOLI_RS14830 and AZOLI_RS05185 and AZOLI_RS16105.
- 24 UDP-N-acetylglucosamine + Isopentadecanoyllipoteichoic acid (n=24), linked, unsubstituted ⇌ 24 UDP + Isopentadecanoyllipoteichoic acid (n=24), linked, N-acetyl-D-glucosamine in the cytosol. isopentadecanoyl-lipoteichoic acid synthesis (n=24), linked, N-acetylglucosamine substituted (EC 2.7.8.-), encoded by AZOLI_RS09840.
- H2O + 5-Hydroxyisourate → CO2 + H+ + (R)-Allantoin in the cytosol. rxn04132, no gene assigned.
- 24 UDP-N-acetylglucosamine + Isoheptadecanoyllipoteichoic acid (n=24), linked, unsubstituted ⇌ 24 UDP + Isoheptadecanoyllipoteichoic acid (n=24), linked, N-acetyl-D-glucosamine in the cytosol. isoheptadecanoyl-lipoteichoic acid synthesis (n=24), linked, N-acetylglucosamine substituted (EC 2.7.8.-), encoded by AZOLI_RS09840.
- ATP + CoA + fa1 → PPi + AMP + fa1coa in the cytosol. FACOAL140(ISO) (EC 6.2.1.3), encoded by AZOLI_RS01290 and AZOLI_RS16495 and AZOLI_RS16080 and AZOLI_RS22330 and AZOLI_RS07025 and AZOLI_RS16205 and AZOLI_RS16345 and AZOLI_RS14665 and AZOLI_RS16085 and AZOLI_RS20375 and AZOLI_RS28985 and AZOLI_RS15295.
- H2O + alpha-Methyl-D-glucoside ⇌ D-Glucose + Methanol in the cytosol. beta-glucosidase (methyl-alpha-D-glucoside) (EC 3.2.1.21), encoded by AZOLI_RS28425 and AZOLI_RS07480.
- D-Glucose ⇌ D-Fructose in the cytosol. D-glucose aldose-ketose-isomerase (EC 5.3.1.5), encoded by AZOLI_RS21365.
- ATP + D-Fructose ⇌ ADP + H+ + D-fructose-6-phosphate in the cytosol. ATP:D-fructose 6-phosphotransferase (EC 2.7.1.1, 2.7.1.4), encoded by AZOLI_RS13580.
- D-glucose-6-phosphate ⇌ D-fructose-6-phosphate in the cytosol. D-glucose-6-phosphate aldose-ketose-isomerase (EC 5.3.1.9), encoded by AZOLI_RS02580.
- H2O + beta-Methylglucoside ⇌ D-Glucose + Methanol in the cytosol. beta-glucosidase (EC 3.2.1.21), encoded by AZOLI_RS28425 and AZOLI_RS07480.
- Pyrroloquinoline-quinone + Methanol → Formaldehyde + PQQH2 in the cytosol. rxn00847 (EC 1.1.99.8), encoded by AZOLI_RS17995 and AZOLI_RS16930.
- H+ + Malonate → CO2 + Acetate in the cytosol. malonate carboxy-lyase (biotin-independent/biotin-dependent) (EC 4.1.1.88, 4.1.1.89), encoded by AZOLI_RS16835.
- NADH + H+ + 4-methyl-trans-pent-2-enoyl-ACP → NAD + 4-methyl-pentanoyl-ACP in the cytosol. 4-methyl-trans-pent-2-enoyl-ACP:NAD+ oxidoreductase (A-specific) (EC 1.3.1.0), encoded by AZOLI_RS03605 and AZOLI_RS09735.
- Malonyl-acyl-carrierprotein- + 4-methyl-pentanoyl-ACP → CO2 + ACP + 6-methyl-3-oxo-heptanoyl-ACP in the cytosol. 4-methyl-pentanoyl-ACP:malonyl-[acyl-carrier-protein] C-acyltransferase (decarboxylating) (EC 2.3.1.0), encoded by AZOLI_RS03785 and AZOLI_RS07325 and AZOLI_RS29530 and AZOLI_RS16355.
- NADPH + H+ + 6-methyl-3-oxo-heptanoyl-ACP ⇌ NADP + 6-methyl-3-hydroxy-heptanoyl-ACP in the cytosol. 6-methyl-3-oxo-heptanoyl-ACP:NADP+ oxidoreductase (EC 1.1.1.0), encoded by AZOLI_RS24460 and AZOLI_RS19270 and AZOLI_RS19400 and AZOLI_RS18160 and AZOLI_RS05995 and AZOLI_RS07335 and AZOLI_RS16810 and AZOLI_RS16350 and AZOLI_RS29440 and AZOLI_RS09105 and AZOLI_RS04965 and AZOLI_RS03920 and AZOLI_RS14830 and AZOLI_RS05185 and AZOLI_RS16105.
- NADH + H+ + 12-methyl-trans-tridec-2-enoyl-ACP → NAD + 12-methyl-tridecanoyl-ACP in the cytosol. 12-methyl-trans-tridec-2-enoyl-ACP:NAD+ oxidoreductase (A-specific) (EC 1.3.1.0), encoded by AZOLI_RS09735 and AZOLI_RS03605.
- Malonyl-acyl-carrierprotein- + 12-methyl-tridecanoyl-ACP → CO2 + ACP + 14-methyl-3-oxo-pentadecanoyl-ACP in the cytosol. 12-methyl-tridecanoyl-ACP:malonyl-[acyl-carrier-protein] C-acyltransferase (decarboxylating) (EC 2.3.1.0), encoded by AZOLI_RS07325 and AZOLI_RS03785 and AZOLI_RS29530 and AZOLI_RS16355.
- NADPH + H+ + 14-methyl-3-oxo-pentadecanoyl-ACP ⇌ NADP + 14-methyl-3-hydroxy-pentadecanoyl-ACP in the cytosol. 14-methyl-3-oxo-pentadecanoyl-ACP:NADP+ oxidoreductase (EC 1.1.1.0), encoded by AZOLI_RS24460 and AZOLI_RS19270 and AZOLI_RS19400 and AZOLI_RS18160 and AZOLI_RS05995 and AZOLI_RS07335 and AZOLI_RS16810 and AZOLI_RS16350 and AZOLI_RS29440 and AZOLI_RS09105 and AZOLI_RS04965 and AZOLI_RS03920 and AZOLI_RS14830 and AZOLI_RS05185 and AZOLI_RS16105.
- H2O + Glycerone-phosphate → Phosphate + Glycerone in the cytosol. Glycerone phosphate phosphohydrolase (alkaline optimum) (EC 3.1.3.1, 3.1.3.2), encoded by AZOLI_RS16255 and AZOLI_RS26890 and AZOLI_RS30665 and AZOLI_RS30715 and AZOLI_RS29815 and AZOLI_RS30630 and AZOLI_RS03340 and AZOLI_RS29610 and AZOLI_RS06965.
- H+ + Glycerol-3-phosphate + Palmitoyl-CoA → CoA + 1-hexadecanoyl-sn-glycerol 3-phosphate in the cytosol. glycerol-3-phosphate: acyl-coa acyltransferase (16:0) (EC 2.3.1.15), encoded by AZOLI_RS03780 and AZOLI_RS05535.
- 4a-Hydroxytetrahydrobiopterin ⇌ H2O + Dihydrobiopterin in the cytosol. 4a-hydroxytetrahydrobiopterin hydro-lyase (EC 4.2.1.96), encoded by AZOLI_RS12655 and AZOLI_RS02845.
- ATP + CoA + fa11 → PPi + AMP + fa11coa in the cytosol. FACOAL170(ISO) (EC 6.2.1.3), encoded by AZOLI_RS01290 and AZOLI_RS16495 and AZOLI_RS16080 and AZOLI_RS22330 and AZOLI_RS07025 and AZOLI_RS16205 and AZOLI_RS16345 and AZOLI_RS14665 and AZOLI_RS16085 and AZOLI_RS20375 and AZOLI_RS28985 and AZOLI_RS15295.
- 24 UDP-N-acetylglucosamine + Stearoyllipoteichoic acid (n=24), linked, unsubstituted ⇌ 24 UDP + Stearoyllipoteichoic acid (n=24), linked, N-acetyl-D-glucosamine in the cytosol. stearoyl-lipoteichoic acid synthesis (n=24), linked, N-acetylglucosamine substituted (EC 2.7.8.-), encoded by AZOLI_RS09840.
- ATP + CoA + fa3 → PPi + AMP + fa3coa in the cytosol. FACOAL150(ISO) (EC 6.2.1.3), encoded by AZOLI_RS01290 and AZOLI_RS16495 and AZOLI_RS16080 and AZOLI_RS22330 and AZOLI_RS07025 and AZOLI_RS16205 and AZOLI_RS16345 and AZOLI_RS14665 and AZOLI_RS16085 and AZOLI_RS20375 and AZOLI_RS28985 and AZOLI_RS15295.
- CTP + 1,2-diisopentadecanoyl-sn-glycerol 3-phosphate ⇌ PPi + H+ + CDP-1,2-diisopentadecanoylglycerol in the cytosol. isopentadecanoyl-phosphatidate cytidylyltransferase (EC 2.7.7.41), encoded by AZOLI_RS04630.
- Glycerol-3-phosphate + CDP-1,2-diisopentadecanoylglycerol ⇌ CMP + Diisopentadecanoylphosphatidylglycerophosphate in the cytosol. isopentadecanoyl-CDPdiacylglycerol:sn-glycerol-3-phosphate 3-phosphatidyltransferase (EC 2.7.8.5), encoded by AZOLI_RS05625.
- L-Serine + CDP-1,2-diisopentadecanoylglycerol → CMP + 2 H+ + Diisopentadecanoylphosphatidylserine in the cytosol. isopentadecanoyl-CDPdiacylglycerol-serine O-phosphatidyltransferase (EC 2.7.8.8), encoded by AZOLI_RS09370.
- 2 H+ + Diisopentadecanoylphosphatidylserine ⇌ CO2 + Diisopentadecanoylphosphatidylethanolamine in the cytosol. isopentadecanoyl-phosphatidylserine decarboxylase (EC 4.1.1.65), encoded by AZOLI_RS09375.
- NAD + Dihydrolipoamide ⇌ NADH + H+ + Lipoamide in the cytosol. Dihydrolipoamide:NAD+ oxidoreductase (EC 1.8.1.4), encoded by AZOLI_RS11410 or AZOLI_RS05785.
- 24 UDP-N-acetylglucosamine + Isohexadecanoyllipoteichoic acid (n=24), linked, unsubstituted ⇌ 24 UDP + Isohexadecanoyllipoteichoic acid (n=24), linked, N-acetyl-D-glucosamine in the cytosol. isohexadecanoyl-lipoteichoic acid synthesis (n=24), linked, N-acetylglucosamine substituted (EC 2.7.8.-), encoded by AZOLI_RS09840.
- H2O + NAD + Formylmethanofuran → NADH + CO2 + Methanofuran in the cytosol. Formylmethanofuran:(NAD) oxidoreductase (EC 1.2.99.5), encoded by AZOLI_RS16860 and AZOLI_RS16855 and AZOLI_RS17745.
- NADH + H+ + 8-methyl-trans-non-2-enoyl-ACP → NAD + 8-methyl-nonanoyl-ACP in the cytosol. 8-methyl-trans-non-2-enoyl-ACP:NAD+ oxidoreductase (A-specific) (EC 1.3.1.0), encoded by AZOLI_RS09735 and AZOLI_RS03605.
- Malonyl-acyl-carrierprotein- + 8-methyl-nonanoyl-ACP → CO2 + ACP + 10-methyl-3-oxo-undecanoyl-ACP in the cytosol. 8-methyl-nonanoyl-ACP:malonyl-[acyl-carrier-protein] C-acyltransferase (decarboxylating) (EC 2.3.1.0), encoded by AZOLI_RS07325 and AZOLI_RS03785 and AZOLI_RS29530 and AZOLI_RS16355.
- NADPH + H+ + 10-methyl-3-oxo-undecanoyl-ACP ⇌ NADP + 10-methyl-3-hydroxy-undecanoyl-ACP in the cytosol. 10-methyl-3-oxo-undecanoyl-ACP:NADP+ oxidoreductase (EC 1.1.1.0), encoded by AZOLI_RS24460 and AZOLI_RS19270 and AZOLI_RS19400 and AZOLI_RS18160 and AZOLI_RS05995 and AZOLI_RS16810 and AZOLI_RS29440 and AZOLI_RS16350 and AZOLI_RS03920 and AZOLI_RS09105 and AZOLI_RS04965 and AZOLI_RS16105 and AZOLI_RS14830 and AZOLI_RS05185 and AZOLI_RS07335.
- Phosphate + Glycogen ⇌ Glucose-1-phosphate + glycogen(n-1) in the cytosol. 1,4-alpha-glucan-branching enzyme, encoded by AZOLI_RS04900.
- H2O + 5-Hydroxyisourate → CO2 + H+ + Allantoin in the cytosol. rxn04133, no gene assigned.
- NADH + H+ + Nitrous oxide → H2O + NAD + N2 in the cytosol. Nitrogen:(NAD) oxidoreductase (N2O-forming) (EC 1.7.99.6), encoded by AZOLI_RS21510.
- 24 UDP-N-acetylglucosamine + Myristoyllipoteichoic acid (n=24), linked, unsubstituted ⇌ 24 UDP + Myristoyllipoteichoic acid (n=24), linked, N-acetyl-D-glucosamine in the cytosol. myristoyl-lipoteichoic acid synthesis (n=24), linked, N-acetylglucosamine substituted (EC 2.7.8.-), encoded by AZOLI_RS09840.
- NADP + Protein dithiol ⇌ NADPH + H+ + Protein disulfide in the cytosol. protein-dithiol:NADP+ oxidoreductase (EC 1.8.1.8), encoded by AZOLI_RS05660.
- H2O + Cystathionine → NH3 + Pyruvate + Homocysteine in the cytosol. Cystathionine L-homocysteine-lyase (deaminating) (EC 4.4.1.8), encoded by AZOLI_RS06955.
- NADH + H+ + trans-Octodec-2-enoyl-ACP → NAD + Octodecanoyl-ACP in the cytosol. trans-Octodec-2-enoyl-ACP:NAD+ oxidoreductase (A-specific) (EC 1.3.1.0), encoded by AZOLI_RS03605 and AZOLI_RS09735.
- O2 + 2 Isobutyryl-CoA → 2 H2O + 2 Methacrylyl-CoA in the cytosol. 2-Methylpropanoyl-CoA:oxygen 2,3-oxidoreductase (EC 1.3.99.2), encoded by AZOLI_RS16110 and AZOLI_RS16490 and AZOLI_RS14040.
- 24 UDP-N-acetylglucosamine + Isotetradecanoyllipoteichoic acid (n=24), linked, unsubstituted ⇌ 24 UDP + Isotetradecanoyllipoteichoic acid (n=24), linked, N-acetyl-D-glucosamine in the cytosol. isotetradecanoyl-lipoteichoic acid synthesis (n=24), linked, N-acetylglucosamine substituted (EC 2.7.8.-), encoded by AZOLI_RS09840.
- 2-Oxoglutarate + H+ + Isochorismate → CO2 + Pyruvate + SHCHC in the cytosol. menaquinone biosynthesis protein-related (EC 2.5.1.64, 4.1.1.71, 4.1.3.-), no gene assigned.
- 2 Phosphatidylglycerol dioctadecanoyl → Glycerol + Stearoylcardiolipin (B. subtilis) in the cytosol. stearoyl-cardiolipin synthase, no gene assigned.
- Isopentenyldiphosphate + all-trans-Heptaprenyl diphosphate → PPi + H+ + Farnesylfarnesylgeraniol in the cytosol. rxn12008 (EC 2.5.1.-), no gene assigned.
- H2O + trdox + Peptide-L-methionine ⇌ trdrd + Peptide-L-methionine (R)-S-oxide in the cytosol. peptide-methionine:thioredoxin-disulfide S-oxidoreductase (EC 1.8.4.12), encoded by AZOLI_RS28090.
- H2O2 + trdrd → 2 H2O + trdox in the cytosol. hydrogen peroxide reductase (thioredoxin) (EC 1.11.1.-), encoded by AZOLI_RS23660 and AZOLI_RS25000 and AZOLI_RS13825.
- H+ + 5-Methylthioadenosine + L-Homoserine → H2O + S-Adenosyl-L-methionine in the cytosol. S-Adenosyl-L-methionine hydrolase (EC 3.3.1.2), no gene assigned.
- S-Adenosyl-L-methionine + Putrescine → CO2 + 5-Methylthioadenosine + Spermidine in the cytosol. Spermidine synthase, no gene assigned.